418136.12 (emmamglass/Bacterial_Pathogens_GENRE_Database): Transport
Organism: Francisella tularensis subsp. tularensis WY96-3418
35 reactions.
The model file names no subsystems; reactions are grouped by the subsystem or pathway that their identifiers have in BiGG, VMH, KEGG or MetaCyc, so a group may be only a fragment of its pathway.

1. Sulfite Reductase (methylmenaquinone) (rxn13746_c)
   Sulfite [extracellular] + 3 methymenaquinol 7 [extracellular] <-> 3 methylmenaquinone 7 [cytosol] + 3 H2O [cytosol] + H2S [cytosol]

2. Co(III) Reductase: S. oneidensis (rxn13679_c)
   2 Co3+ [extracellular] + methymenaquinol 7 [extracellular] <-> 2 H+ [cytosol] + 2 Co2+ [cytosol] + methylmenaquinone 7 [cytosol]

3. cobalt (Co+2) transport out via proton antiport (periplasm) (rxn08240_c)
   H+ [extracellular] + Co2+ [extracellular] <-> H+ [cytosol] + Co2+ [cytosol]

4. Tetrathionate Reductase (rxn13752_c)
   Tetrathionate [extracellular] + methymenaquinol 7 [extracellular] <-> 2 H2S2O3 [cytosol] + methylmenaquinone 7 [cytosol]

5. Light_rxn_1 (rxn31584_c)
   2 NADPH [cytosol] + O2 [cytosol] + 14 H+ [cytosol] -> 2 H2O [extracellular] + 12 H+ [extracellular] + 2 NADP [cytosol]

6. GTP/GDP translocase, mitochondrial (electroneutral) (rxn13307_c)
   H+ [extracellular] <-> GDP [cytosol] + GTP [cytosol] + H+ [cytosol]

7. Transport of dethiobiotin, mitochondrial (rxn13121_c)
   Dethiobiotin [extracellular] <-> Dethiobiotin [cytosol]

8. calcium (Ca+2) transport out via proton antiport (periplasm) (rxn08185_c), EC 2.A.19.-.-
   Ca2+ [extracellular] + H+ [extracellular] <-> Ca2+ [cytosol] + H+ [cytosol]

9. manganese transport in via proton symport (rxn05618_c), EC 2.A.55.-.-
   Mn2+ [extracellular] + H+ [extracellular] <-> Mn2+ [cytosol] + H+ [cytosol]

10. magnesium (Mg+2) transport in/out via proton antiport (periplasm) (rxn08921_c)
   Mg [extracellular] + 2 H+ [extracellular] <-> 2 H+ [cytosol] + Mg [cytosol]

11. electrogenic potassium:proton antiport (rxn41398_c)
   K+ [extracellular] + 2 H+ [extracellular] <-> 2 H+ [cytosol] + K+ [cytosol]

12. sulfate transport exchange via proton symport (rxn10604_c)
   H+ [extracellular] + Sulfite [extracellular] <-> H+ [cytosol] + Sulfite [cytosol]

13. Nadh Transport, Glyoxysome (rxn34460_c)
   H+ [extracellular] <-> NADH [cytosol] + H+ [cytosol]

14. Mitochondrial thiamine pyrophosphate carrier 1 (rxn13096_c)
   TPP [extracellular] <-> TPP [cytosol]

15. L-lysine transport via diffusion (extracellular to periplasm) (rxn08856_c)
   L-Lysine [extracellular] <-> L-Lysine [cytosol]

16. Chloride/Proton Antiport (rxn08233_c)
   2 Cl- [extracellular] + H+ [extracellular] <-> H+ [cytosol] + 2 Cl- [cytosol]

17. Cotransport of L-phenylalanine and H+ (rxn40745_c)
   2 L-Phenylalanine [extracellular] + 2 H+ [extracellular] <-> 2 L-Phenylalanine [cytosol] + 2 H+ [cytosol]

18. Cotransport of L-methionine and H+ (rxn47471_c)
   2 L-Methionine [extracellular] + 2 H+ [extracellular] <-> 2 L-Methionine [cytosol] + 2 H+ [cytosol]

19. Asparagine/Na+ symporter (rxn34491_c)
   L-Asparagine [extracellular] + Na+ [extracellular] <-> L-Asparagine [cytosol] + Na+ [cytosol]

20. O2 Transport (Diffusion), Nucleus (rxn34543_c)
   O2 [extracellular] <-> O2 [cytosol]

21. Ferric Iron Updtake (Oxidizing), Plasma Membrane (rxn34424_c)
   O2 [extracellular] + 4 H+ [extracellular] + 4 Fe2+ [extracellular] <-> 2 H2O [cytosol] + 4 fe3 [cytosol]

22. Cotransport of L-alanine and H+ (rxn47859_c)
   2 L-Alanine [extracellular] + 2 H+ [extracellular] <-> 2 L-Alanine [cytosol] + 2 H+ [cytosol]

23. L-threonine  via sodium symport (periplasm) (rxn09306_c)
   L-Threonine [extracellular] + Na+ [extracellular] <-> L-Threonine [cytosol] + Na+ [cytosol]

24. Cotransport of L-cysteine and H+ (rxn47074_c)
   2 H+ [extracellular] + 2 L-Cysteine [extracellular] <-> 2 H+ [cytosol] + 2 L-Cysteine [cytosol]

25. Trans-Rxnbwi-115637.Ce.Maizeexp.Tyr_Tyr (rxn05301_c), EC 2.A.3.1.-
   L-Tyrosine [extracellular] + H+ [extracellular] <-> H+ [cytosol] + L-Tyrosine [cytosol]

26. L-Valine Transport In Via Sodium Symport (rxn05242_c)
   L-Valine [extracellular] + Na+ [extracellular] <-> L-Valine [cytosol] + Na+ [cytosol]

27. aspartate-glutamate peroxisomal shuttle (rxn09865_c)
   L-Glutamate [extracellular] + L-Aspartate [extracellular] <-> L-Glutamate [cytosol] + L-Aspartate [cytosol]

28. L-Isoleucine Transport In Via Sodium Symport (rxn05241_c)
   L-Isoleucine [extracellular] + Na+ [extracellular] <-> L-Isoleucine [cytosol] + Na+ [cytosol]

29. Trans-Rxnbwi-115637.Ce.Maizeexp.Trp_Trp (rxn05663_c), EC 2.A.3.1.-
   L-Tryptophan [extracellular] + H+ [extracellular] <-> L-Tryptophan [cytosol] + H+ [cytosol]

30. Na+/Proline-L Symporter (rxn05221_c)
   L-Proline [extracellular] + Na+ [extracellular] <-> L-Proline [cytosol] + Na+ [cytosol]

31. Cotransport of L-serine and H+ (rxn42988_c)
   2 L-Serine [extracellular] + 2 H+ [extracellular] <-> 2 L-Serine [cytosol] + 2 H+ [cytosol]

32. Cotransport of L-leucine and H+ (rxn46214_c)
   2 H+ [extracellular] + 2 L-Leucine [extracellular] <-> 2 H+ [cytosol] + 2 L-Leucine [cytosol]

33. sodium independent glutamine/arginine exchange (rxn27379_c)
   L-Arginine [extracellular] + L-Glutamine [extracellular] <-> L-Arginine [cytosol] + L-Glutamine [cytosol]

34. Cotransport of L-histidine and H+ (rxn44825_c)
   2 H+ [extracellular] + 2 L-Histidine [extracellular] <-> 2 H+ [cytosol] + 2 L-Histidine [cytosol]

35. Cotransport of L-glycine and H+ (rxn42058_c)
   2 Glycine [extracellular] + 2 H+ [extracellular] <-> 2 Glycine [cytosol] + 2 H+ [cytosol]